Homologous recombination - Burkholderia multivorans ATCC 17616 (JGI)
KEGG pathway bmu03440
Organism: Burkholderia multivorans ATCC 17616 (JGI) (Prokaryotes > Bacteria > Betaproteobacteria > Burkholderia)
Genes are placed on KEGG's reference pathway by orthology. The organism may not use every step.
Class: Genetic Information Processing > Replication and repair

Genes:
  Bmul_1154: single-stranded-DNA-specific exonuclease RecJ [K07462; EC 3.1.-.-]
  Bmul_0538: single-strand binding protein [K03111]
  Bmul_5572: single-strand binding protein [K03111]
  Bmul_2168: DNA repair protein RecO [K03584]
  Bmul_1448: recombination protein RecR [K06187]
  Bmul_0650: recA protein [K03553]
  Bmul_4827: DNA polymerase I [K02335; EC 2.7.7.7]
  Bmul_2695: Holliday junction DNA helicase RuvA [K03550]
  Bmul_2696: Holliday junction DNA helicase RuvB [K03551; EC 5.6.2.4]
  Bmul_2694: crossover junction endodeoxyribonuclease RuvC [K01159; EC 3.1.21.10]
  Bmul_2662: ATP-dependent DNA helicase RecG [K03655; EC 5.6.2.4]
  Bmul_5660: putative transcriptional regulator [K03655; EC 5.6.2.4]
  Bmul_2088: exodeoxyribonuclease V, beta subunit [K03582; EC 3.1.11.5]
  Bmul_2089: exodeoxyribonuclease V, gamma subunit [K03583; EC 3.1.11.5]
  Bmul_2087: exodeoxyribonuclease V, alpha subunit [K03581; EC 3.1.11.5]
  Bmul_0964: DNA polymerase III, alpha subunit [K02337; EC 2.7.7.7]
  Bmul_0002: DNA polymerase III, beta subunit [K02338; EC 2.7.7.7]
  Bmul_1446: DNA polymerase III, subunits gamma and tau [K02343; EC 2.7.7.7]
  Bmul_2730: DNA polymerase III, delta subunit [K02340; EC 2.7.7.7]
  Bmul_1382: DNA polymerase III, delta prime subunit [K02341; EC 2.7.7.7]
  Bmul_2392: DNA polymerase III, epsilon subunit [K02342; EC 2.7.7.7]
  Bmul_2036: DNA polymerase III, epsilon subunit [K02342; EC 2.7.7.7]
  Bmul_0829: DNA polymerase III chi subunit HolC [K02339; EC 2.7.7.7]
  Bmul_0113: primosomal protein N' [K04066; EC 5.6.2.4]
  Bmul_1401: primosomal replication protein N-like protein [K02686]
